formaldehyde assimilation I (serine pathway) in an organism or community that the file does not name
Subsystem of GCA_900475675.1 (dienerlab/2026_strain_course), a genome-scale metabolic model of an organism or community that the file does not name. It holds 9 reactions and 5 genes.

1. 3-phospho-D-glycerate 1,2-phosphomutase (rxn01216_c0), EC 5.4.2.11
   H+ + 1,3-Bisphospho-D-glycerate -> DPG  (cytosol)
   Genes: LS483403_1_488

2. 2,3-bisphospho-D-glycerate 2-phosphohydrolase (rxn01104_c0), EC 5.4.2.11
   H2O + DPG -> Phosphate + 2 H+ + 3-Phosphoglycerate  (cytosol)
   Genes: LS483403_1_488

3. 2-Phospho-D-glycerate 2,3-phosphomutase (rxn01106_c0), EC 5.4.2.11
   2-Phospho-D-glycerate <-> 3-Phosphoglycerate  (cytosol)
   Genes: LS483403_1_488

4. 3-Phospho-D-erythronate hydro-lyase (rxn02936_c0), EC 4.2.1.11
   3-Phospho-D-erythronate <-> H2O + Phosphoenol-4-deoxy-3-tetrulosonate  (cytosol)
   Genes: LS483403_1_1134

5. ATP:(R)-glycerate 2-phosphotransferase (rxn08647_c0), EC 2.7.1.165
   ATP + Glycerate -> H+ + ADP + 2-Phospho-D-glycerate  (cytosol)
   Genes: LS483403_1_1136

6. 2-phospho-D-glycerate hydro-lyase (phosphoenolpyruvate-forming) (rxn00459_c0), EC 4.2.1.11
   2-Phospho-D-glycerate <-> H2O + Phosphoenolpyruvate  (cytosol)
   Genes: LS483403_1_1134

7. phosphate:oxaloacetate carboxy-lyase (adding phosphate;phosphoenolpyruvate-forming) (rxn00251_c0), EC 4.1.1.31
   H2O + CO2 + Phosphoenolpyruvate -> Phosphate + H+ + Oxaloacetate  (cytosol)
   Genes: LS483403_1_1200

8. 5,10-Methylenetetrahydrofolate:glycine hydroxymethyltransferase (rxn00692_c0), EC 2.1.2.1
   H2O + Glycine + 5-10-Methylenetetrahydrofolate <-> L-Serine + Tetrahydrofolate  (cytosol)
   Genes: LS483403_1_749

9. 5,10-methylenetetrahydromethanopterin:glycine hydroxymethyltransferase (rxn15964_c0), EC 2.1.2.1
   L-Serine + H4MPT -> H2O + Glycine + 5,10-Methylenetetrahydromethanopterin  (cytosol)
   Genes: LS483403_1_749 Closed in the default model.

Genes: LS483403_1_1200, LS483403_1_1134, LS483403_1_749, LS483403_1_488, LS483403_1_1136